# De Novo Triacylglycerol Biosynthesis TG(20:3(8Z,11Z,14Z)/18:3(6Z,9Z,12Z)/22:2(13Z,16Z)) (PW162282)

Organism: Bos taurus
Category: Metabolic
Propagated by homology from PW035951

## Summary
A triglyceride (TG, triacylglycerol, TAG, or triacylglyceride) is an ester derived from glycerol and three fatty acids. Triglycerides are the main constituents of body fat in humans and other animals, as well as vegetable fat. They are also present in the blood to enable the bidirectional transference of adipose fat and blood glucose from the liver, and are a major component of human skin oils. (Wikipedia) De novo biosynthesis of triglycerides is also known as the phosphatidic acid pathway, and it is mainly associated with the liver and adipose tissue. All membrane-localized enzymes are coloured dark green in the image. First, dihydroxyacetone phosphate (or glycerone phosphate) from glycolysis is used by the cytosolic enzyme glycerol-3-phosphate dehydrogenase [NAD(+)] to synthesize sn-glycerol 3-phosphate. Second, the mitochondrial outer membrane enzyme glycerol-3-phosphate acyltransferase esterifies an acyl-group to the sn-1 position of sn-glycerol 3-phosphate to form 1-acyl-sn-glycerol 3-phosphate (lysophosphatidic acid or LPA). The next three steps are localized to the endoplasmic reticulum membrane. The enzyme 1-acyl-sn-glycerol-3-phosphate acyltransferase converts LPA into phosphatidic acid (1,2-diacyl-sn-glycerol 3-phosphate) by esterifying an acyl-group to the sn-2 position of the glycerol backbone. Next, magnesium-dependent phosphatidate phosphatase catalyzes the conversion of phosphatidic acid into diacylglycerol. Last, the enzyme diacylglycerol O-acyltransferase synthesizes triacylglycerol from diacylglycerol and a fatty acyl-CoA.

## Reactions among these elements
1. Dihydroxyacetone phosphate + NADH => Glycerol 3-phosphate + NAD; catalyst: Glycerol-3-phosphate dehydrogenase [NAD(+)], cytoplasmic (GPD1)
2. Dihomo-γ-Linolenoyl-CoA + Glycerol 3-phosphate => Coenzyme A + LysoPA(20:3(8Z,11Z,14Z)/0:0); catalyst: Glycerol-3-phosphate acyltransferase (GNPAT)
3. LysoPA(20:3(8Z,11Z,14Z)/0:0) + γ-Linolenoyl-CoA => Coenzyme A + PA(20:3(8Z,11Z,14Z)/18:3(6Z,9Z,12Z)); catalyst: 1-Acyl-sn-glycerol-3-phosphate acyltransferase
4. PA(20:3(8Z,11Z,14Z)/18:3(6Z,9Z,12Z)) + Water => DG(20:3(8Z,11Z,14Z)/18:3(6Z,9Z,12Z)/0:0) + Phosphate; catalyst: Phosphatidate phosphatase
5. DG(20:3(8Z,11Z,14Z)/18:3(6Z,9Z,12Z)/0:0) + Docosadienoyl-CoA => TG(20:3(8Z,11Z,14Z)/18:3(6Z,9Z,12Z)/22:2(13Z,16Z)) + Coenzyme A; catalyst: Diacylglycerol O-acyltransferase

## Proteins
Glycerol-3-phosphate dehydrogenase [NAD(+)], cytoplasmic (GPD1, Q5EA88)

## Metabolites
Coenzyme A; DG(20:3(8Z,11Z,14Z)/18:3(6Z,9Z,12Z)/0:0); Dihomo-γ-Linolenoyl-CoA; Dihydroxyacetone phosphate; Docosadienoyl-CoA; Glycerol 3-phosphate; Hydrogen Ion; LysoPA(20:3(8Z,11Z,14Z)/0:0); NAD; NADH; PA(20:3(8Z,11Z,14Z)/18:3(6Z,9Z,12Z)); Phosphate; TG(20:3(8Z,11Z,14Z)/18:3(6Z,9Z,12Z)/22:2(13Z,16Z)); Water; γ-Linolenoyl-CoA